One subsystem of Gut microbiome atlas model msp_0329, a genome-scale metabolic model of Clostridium butyricum (metagenomic species pangenome msp_0329): 20 reactions.
The model file names no subsystems; reactions are grouped by the subsystem or pathway that their identifiers have in BiGG, VMH, KEGG or MetaCyc, so a group may be only a fragment of its pathway.

- H2O + NADP + 2,5-Dioxopentanoate → NADPH + 2-Oxoglutarate + 2 H+ in the cytosol. 2,5-dioxopentanoate:NADP+ 5-oxidoreductase (EC 1.2.1.26), no gene assigned.
- UTP + Glucose-1-phosphate ⇌ PPi + UDP-glucose in the cytosol. UTP:alpha-D-glucose-1-phosphate uridylyltransferase (EC 2.7.7.9), no gene assigned.
- H2O + 2 NAD + UDP-glucose → 2 NADH + 3 H+ + UDPglucuronate in the cytosol. UDPglucose:NAD+ oxidoreductase (EC 1.1.1.22), no gene assigned.
- NADP + Xylose ⇌ NADPH + H+ + D-Xylonolactone in the cytosol. D-xylose:NADP+ 1-oxidoreductase (EC 1.1.1.179), no gene assigned.
- ATP + D-Ribulose → ADP + D-Ribulose5-phosphate in the cytosol. ATP:D-ribulose 5-phosphotransferase (EC 2.7.1.16, 2.7.1.47), no gene assigned.
- D-Altronate → H2O + 2-keto-3-deoxygluconate in the cytosol. D-Altronate hydro-lyase (EC 4.2.1.7), no gene assigned.
- ATP + D-Lyxulose → ADP + D-Xylulose5-phosphate in the cytosol. ATP:D-xylulose 5-phosphotransferase (EC 2.7.1.17), no gene assigned.
- L-ribulose-5-phosphate ⇌ D-Xylulose5-phosphate in the cytosol. L-ribulose-5-phosphate 4-epimerase (EC 5.1.3.4), no gene assigned.
- NADH + H+ + L-Arabinose → NAD + L-Lyxitol in the cytosol. L-Arabitol:NAD+ 1-oxidoreductase (EC 1.1.1.21), no gene assigned.
- NADPH + H+ + L-Arabinose → NADP + L-Lyxitol in the cytosol. L-Arabitol:NADP+ 1-oxidoreductase (EC 1.1.1.21), no gene assigned.
- L-Arabinose ⇌ L-Ribulose in the cytosol. L-Arabinose ketol-isomerase (EC 5.3.1.4), no gene assigned.
- ATP + L-Ribulose → ADP + L-ribulose-5-phosphate in the cytosol. ATP:L-ribulose 5-phosphotransferase (EC 2.7.1.16), no gene assigned.
- L-ribulose-5-phosphate ⇌ L-Xylulose 5-phosphate in the cytosol. L-ribulose-5-phosphate 3-epimerase (EC 5.1.3.22, 5.-.-.-), no gene assigned.
- NAD + D-Altronate ⇌ NADH + H+ + D-Tagaturonate in the cytosol. D-Altronate:NAD+ 3-oxidoreductase (EC 1.1.1.58), no gene assigned.
- D-Galacturonate ⇌ D-Tagaturonate in the cytosol. D-Galacturonate ketol-isomerase (EC 5.3.1.12), no gene assigned.
- 5-Dehydro-4-deoxy-D-glucuronate ⇌ 2,5-Diketo-3-deoxy-D-gluconate in the cytosol. 5-Dehydro-4-deoxy-D-glucuronate ketol-isomerase (EC 5.3.1.17), no gene assigned.
- NADH + H+ + 2,5-Diketo-3-deoxy-D-gluconate → NAD + 2-keto-3-deoxygluconate in the cytosol. 2-Dehydro-3-deoxy-D-gluconate:NAD+ 5-oxidoreductase (EC 1.1.1.125, 1.1.1.127), no gene assigned.
- H2O + Digalacturonate → 2 D-Galacturonate in the cytosol. rxn05122 (EC 3.2.1.67), no gene assigned.
- H2O + Glucuronide → Alcohol + Glucuronate in the cytosol. beta-D-Glucuronoside glucuronosohydrolase (EC 3.2.1.31), no gene assigned.
- Glucuronate ⇌ D-Fructuronate in the cytosol. D-Glucuronate ketol-isomerase (EC 5.3.1.12), no gene assigned.

Subsystem: Pentose and glucuronate interconversions